pcm.v1 (emilpaulitz/PCM): Glyoxylate and dicarboxylate metabolism,
Organism: Arabidopsis thaliana
3 reactions and 1 gene.

1. formate:NAD+ oxidoreductase, EC 1.17.1.9
   Nicotinamide adenine dinucleotide + Formate <-> Nicotinamide adenine dinucleotide - reduced + CO2, carbon dioxide  (chloroplast)
   Genes: FDH

2. glycolate:NAD+ oxidoreductase
   Nicotinamide adenine dinucleotide + Glycolate -> Nicotinamide adenine dinucleotide - reduced + Glyoxylate  (chloroplast)
   Note: Imported from aragem model, gpr from Uniprot

3. oxalyl-CoA carboxy-lyase (formyl-CoA-forming)
   Oxalyl-CoA -> CO2, carbon dioxide + Formyl-CoA  (chloroplast)
   Note: Evidence and GPR from Uniprot or BRENDA